AGORA2 Escherichia coli F11: Vitamin B12 metabolism
Organism: Escherichia coli F11
20 reactions and 11 genes.

1. Cobinamide adenyltransferase (CBIAT), EC 2.5.1.17
   ATP + Cobinamide + H+ <-> Adenosyl cobinamide + triphosphate(5-)  (cytosol)
   Genes: ECF11_RS05745

2. Adenosyl cobinamide kinase (ADOCBIK), EC 2.7.1.156
   Adenosyl cobinamide + ATP -> Adenosyl cobinamide phosphate + ADP + H+  (cytosol)
   Genes: ECF11_RS00140 or (WP_000951858.1 or ECF11_RS22995)

3. Adenosyl cobinamide phosphate guanyltransferase (ACBIPGT), EC 2.7.1.156
   Adenosyl cobinamide phosphate + GTP + H+ -> Adenosine-GDP-cobinamide + Diphosphate  (cytosol)
   Genes: ECF11_RS00140

4. Adenosylcobalamin 5-phosphate synthase (ADOCBLS), EC 3.1.3.73
   Adenosine-GDP-cobinamide + N1-(alpha-D-ribosyl)-5,6-dimethylbenzimidazole -> Adenosylcobalamin + GMP + H+  (cytosol)
   Genes: ECF11_RS00135

5. cob(I)alamin adenosyltransferase (CBLAT), EC 2.5.1.17
   ATP + Cob(I)alamin + H+ <-> Adenosylcobalamin + triphosphate(5-)  (cytosol)

6. Adenosyl cobinamide kinase (GTP) (ADOCBIK2), EC 2.7.1.156
   Adenosyl cobinamide + GTP -> Adenosyl cobinamide phosphate + GDP + H+  (cytosol)
   Genes: ECF11_RS00140 or (WP_000951858.1 or ECF11_RS22995)

7. precorrin-4 C11-methyltransferase (CPC4MT), EC 2.1.1.133
   S-Adenosyl-L-methionine + cobalt-precorrin 4 -> S-Adenosyl-L-homocysteine + cobalt-precorrin 5 + H+  (cytosol)

8. S adenosyl L methionine precorrin 1 C methyltransferase (P1CM)
   S-Adenosyl-L-methionine + Precorrin 1 <-> S-Adenosyl-L-homocysteine + dihydrosirohydrochlorin  (cytosol)
   Genes: ECF11_RS08765

9. S adenosyl L methionine uroporphyrinogen III C methyltransferase (UPP3MT3)
   S-Adenosyl-L-methionine + Uroporphyrinogen III <-> S-Adenosyl-L-homocysteine + H+ + Precorrin 1  (cytosol)
   Genes: ECF11_RS08765

10. sirohydrochlorin dehydrogenase (NAD) (SHCHD2), EC 1.3.1.76, 2.1.1.107
   dihydrosirohydrochlorin + NAD+ -> H+ + NADH + sirohydrochlorin  (cytosol)

11. sirohydrochlorin ferrochelatase (SHCHF), EC 2.1.1.107, 1.3.1.76, 4.99.1.4
   Fe2+ + sirohydrochlorin -> 3 H+ + Siroheme  (cytosol)
   Genes: ECF11_RS08765

12. precorrin-5 C1-methyltransferase (CPC5MT), EC 2.1.1.-
   S-Adenosyl-L-methionine + cobalt-precorrin 5 + H2O -> Acetaldehyde + S-Adenosyl-L-homocysteine + cobalt-precorrin 6 + H+  (cytosol)

13. precorrin-8X methylmutase (CPC8MM), EC 5.4.1.2
   cobalt-precorrin 8 <-> Cobyrinate  (cytosol)
   Genes: ECF11_RS22190 or WP_001295873.1

14. Oxygen Independent coproporphyrinogen-III oxidase (CPPPGO2), EC 1.3.99.22
   2 S-Adenosyl-L-methionine + Coproporphyrinogen III -> 2 CO2 + 2 5-Deoxyadenosine + 2 L-methionine + Protoporphyrinogen IX  (cytosol)
   Genes: ECF11_RS21045

15. protoporphyrinogen oxidase (anaerobic) (PPPGO3), EC 1.3.3.4
   3 Fumarate + Protoporphyrinogen IX -> Protoporphyrin + 3 Succinate  (cytosol)
   Genes: ECF11_RS21225

16. cob(II)yrinic acid a,c-diamide reductase (CYRDAR), EC 1.16.8.1
   2 Cob(II)yrinate a,c diamide + NADH -> 2 Cob(I)yrinate a,c diamide + H+ + NAD+  (cytosol)

17. cob(I)yrinic acid a,c-diamide adenosyltransferase (CYRDAAT), EC 2.5.1.17
   ATP + Cob(I)yrinate a,c diamide + H+ -> Adenosyl cobyrinate diamide + triphosphate(5-)  (cytosol)
   Genes: ECF11_RS05745

18. L threonine kinase (LTHRK), EC 2.7.1.177
   ATP + L-threonine -> ADP + H+ + L-Threonine O-3-phosphate  (cytosol)

19. precorrin-8X methylmutase (PC8XM), EC 5.4.1.2
   H+ + Precorrin 8 -> Hydrogenobyrinate  (cytosol)
   Genes: WP_001295873.1 or ECF11_RS22190

20. alpha-ribazole 5-phosphate phosphatase (RZ5PP), EC 3.1.3.-
   N1-(5-Phospho-alpha-D-ribosyl)-5,6-dimethylbenzimidazole + H2O -> phosphate + N1-(alpha-D-ribosyl)-5,6-dimethylbenzimidazole  (cytosol)
   Genes: ECF11_RS21695